Pathway: Glycerophospholipid metabolism - Pantoea sp. SO10
KEGG pathway pans00564
Organism: Pantoea sp. SO10 (Prokaryotes > Bacteria > Enterobacteria > Pantoea)
Genes are placed on KEGG's reference pathway by orthology. The organism may not use every step.
Class: Metabolism > Lipid metabolism

Phosphatidylethanolamine (PE) biosynthesis, PA => PS => PE (module M00093, complete in this genome):
1. Phosphatidate => CDP-diacylglycerol. CTP + Phosphatidate <=> Diphosphate + CDP-diacylglycerol (R01799, EC 2.7.7.41). Catalysed by phosphatidate cytidylyltransferase: cdsA (FCN45_03835), FCN45_05310.
2. CDP-diacylglycerol => Phosphatidylserine. CDP-diacylglycerol + L-Serine <=> CMP + Phosphatidylserine (R01800, EC 2.7.8.8). Catalysed by CDP-diacylglycerol---serine O-phosphatidyltransferase: pssA (FCN45_14660).
3. Phosphatidylserine => Phosphatidylethanolamine. Phosphatidylserine <=> Phosphatidylethanolamine + CO2 (R02055, EC 4.1.1.65). Catalysed by phosphatidylserine decarboxylase: psd (FCN45_17275).

Further reactions:
- Choline phosphate => CDP-choline. CTP + Choline phosphate <=> Diphosphate + CDP-choline (R01890, EC 2.7.7.15). Catalysed by choline-phosphate cytidylyltransferase: FCN45_20860.
- 1,2-Diacyl-sn-glycerol => Phosphatidate. ATP + 1,2-Diacyl-sn-glycerol <=> ADP + Phosphatidate (R02240, EC 2.7.1.107). Catalysed by diacylglycerol kinase (ATP): FCN45_01550.
- Phosphatidylcholine => 1-Acyl-sn-glycero-3-phosphocholine. Phosphatidylcholine + H2O <=> 1-Acyl-sn-glycero-3-phosphocholine + Fatty acid (R01315, EC 3.1.1.4). Catalysed by phospholipase A1/A2: pldA (FCN45_00880).
- Phosphatidylcholine => 2-Acyl-sn-glycero-3-phosphocholine. Phosphatidylcholine + H2O <=> 2-Acyl-sn-glycero-3-phosphocholine + Fatty acid (R01316, EC 3.1.1.32). Catalysed by phospholipase A1/A2: pldA.
- sn-Glycero-3-phosphocholine => sn-Glycerol 3-phosphate + Choline. sn-Glycero-3-phosphocholine + H2O <=> Choline + sn-Glycerol 3-phosphate (R01030, EC 3.1.4.46). Catalysed by glycerophosphoryl diester phosphodiesterase: ugpQ (FCN45_01450).
- sn-Glycerol 3-phosphate <=> Glycerone phosphate. sn-Glycerol 3-phosphate + NAD+ <=> Glycerone phosphate + NADH + H+ (R00842, EC 1.1.1.94). Catalysed by glycerol-3-phosphate dehydrogenase (NAD(P)+): gpsA (FCN45_18975).
- 1-Acyl-sn-glycerol 3-phosphate => Phosphatidate. Phosphatidate + CoA <=> 1-Acyl-sn-glycerol 3-phosphate + Acyl-CoA (R02241, EC 2.3.1.51). Catalysed by 1-acyl-sn-glycerol-3-phosphate acyltransferase: FCN45_16510.
- sn-Glycerol 3-phosphate <=> Glycerone phosphate. sn-Glycerol 3-phosphate + NADP+ <=> Glycerone phosphate + NADPH + H+ (R00844, EC 1.1.1.94). Catalysed by glycerol-3-phosphate dehydrogenase (NAD(P)+): gpsA.
- sn-Glycerol 3-phosphate <=> Glycerone phosphate. sn-Glycerol 3-phosphate + FAD <=> Glycerone phosphate + FADH2 (R00848, EC 1.1.5.3). Catalysed by glycerol-3-phosphate dehydrogenase: FCN45_09750, FCN45_18070.
- sn-Glycerol 3-phosphate => 1-Acyl-sn-glycerol 3-phosphate. sn-Glycerol 3-phosphate + Acyl-CoA <=> 1-Acyl-sn-glycerol 3-phosphate + CoA (R00851, EC 2.3.1.15). Catalysed by glycerol-3-phosphate O-acyltransferase: plsB (FCN45_01545).
- sn-Glycerol 3-phosphate => 1-Acyl-sn-glycerol 3-phosphate. Acyl phosphate + sn-Glycerol 3-phosphate <=> 1-Acyl-sn-glycerol 3-phosphate + Orthophosphate (R12241, EC 2.3.1.275). Catalysed by acyl phosphate:glycerol-3-phosphate acyltransferase: plsY (FCN45_16695).
- Phosphatidylserine => 2-Acyl-sn-glycero-3-phosphoserine. Phosphatidylserine + H2O <=> 2-Acyl-sn-glycero-3-phosphoserine + Fatty acid (R04034, EC 3.1.1.32). Catalysed by phospholipase A1/A2: pldA.
- Phosphatidylethanolamine => 1-Acyl-sn-glycero-3-phosphoethanolamine. Phosphatidylethanolamine + H2O <=> 1-Acyl-sn-glycero-3-phosphoethanolamine + Fatty acid (R02053, EC 3.1.1.4). Catalysed by phospholipase A1/A2: pldA.
- sn-Glycero-3-phosphoethanolamine => Ethanolamine + sn-Glycerol 3-phosphate. sn-Glycero-3-phosphoethanolamine + H2O <=> Ethanolamine + sn-Glycerol 3-phosphate (R01470, EC 3.1.4.46). Catalysed by glycerophosphoryl diester phosphodiesterase: ugpQ.
- Phosphatidylethanolamine => 2-Acyl-sn-glycero-3-phosphoethanolamine. Phosphatidylethanolamine + H2O <=> 2-Acyl-sn-glycero-3-phosphoethanolamine + Fatty acid (R02054, EC 3.1.1.32). Catalysed by phospholipase A1/A2: pldA.
- 2-Acyl-sn-glycero-3-phosphoethanolamine => Phosphatidylethanolamine. Acyl-[acyl-carrier protein] + 2-Acyl-sn-glycero-3-phosphoethanolamine <=> Acyl-carrier protein + Phosphatidylethanolamine (R04864, EC 2.3.1.40). Catalysed by acyl-[acyl-carrier-protein]-phospholipid O-acyltransferase / long-chain-fatty-acid--[acyl-carrier-protein] ligase: FCN45_15235.
- CDP-diacylglycerol => Phosphatidate. CDP-diacylglycerol + H2O <=> CMP + Phosphatidate (R01797, EC 3.6.1.26). Catalysed by CDP-diacylglycerol pyrophosphatase: FCN45_18870.
- CDP-diacylglycerol => Phosphatidylglycerophosphate. CDP-diacylglycerol + sn-Glycerol 3-phosphate <=> CMP + Phosphatidylglycerophosphate (R01801, EC 2.7.8.5). Catalysed by CDP-diacylglycerol---glycerol-3-phosphate 3-phosphatidyltransferase: pgsA (FCN45_07250).
- Phosphatidylglycerophosphate => Phosphatidylglycerol. Phosphatidylglycerophosphate + H2O <=> Phosphatidylglycerol + Orthophosphate (R02029, EC 3.1.3.27). Catalysed by phosphatidylglycerophosphatase B: pgpB (FCN45_10360); phosphatidylglycerophosphatase C: aphA (FCN45_14370).
- Phosphatidylglycerol => Cardiolipin. 2 Phosphatidylglycerol <=> Cardiolipin + Glycerol (R07390, EC 2.7.8.-). Catalysed by cardiolipin synthase A/B: clsB (FCN45_06135), cls (FCN45_10510).
- Phosphatidylglycerol => Cardiolipin. Phosphatidylglycerol + Phosphatidylethanolamine <=> Cardiolipin + Ethanolamine (R11062, EC 2.7.8.-). Catalysed by cardiolipin synthase C: FCN45_07400.

Other genes on the map:
- pldB (FCN45_00900): lysophospholipase L2 [K01048; EC 3.1.1.5]

Modules complete in this genome:
- Phosphatidylethanolamine (PE) biosynthesis, PA => PS => PE (M00093)
